One subsystem of AGORA2 Escherichia coli C639 08, a genome-scale metabolic model of Escherichia coli C639 08, version 2.01: 23 reactions and 41 genes.

1. aspartate kinase, irreversible
   L-aspartate + ATP => 4-Phospho-L-aspartate + ADP  (cytosol)
   Genes: 1126911.3.221.peg or 1126911.3.2800.peg or 1126911.3.830.peg

2. aspartate-semialdehyde dehydrogenase, EC 1.2.1.11
   L-Aspartate 4-semialdehyde + NADP+ + phosphate <=> 4-Phospho-L-aspartate + H+ + NADPH  (cytosol)
   Genes: 1126911.3.1419_2.peg or 1126911.3.2573_2.peg

3. Choline sulfate sulfohydrolase, EC 3.1.6.6
   Choline sulfate + H2O => Choline + H+ + sulfate  (cytosol)
   Genes: ECC63908_RS03240

4. choline dehydrogenase, EC 1.1.1.-, 1.1.1.1
   Choline + NAD+ => betaine aldehyde + H+ + NADH  (cytosol)
   Genes: (ECC63908_RS10235 or WP_001159122.1) or (WP_000737363.1 or WP_001058802.1 or ECC63908_RS08860 or ECC63908_RS16550 or ECC63908_RS03935 or ECC63908_RS10135 or ECC63908_RS13525 or ECC63908_RS00225 or WP_001314371.1)

5. betaine-aldehyde dehydrogenase, EC 1.2.1.8
   betaine aldehyde + H2O + NAD+ => glycine betaine + 2 H+ + NADH  (cytosol)
   Genes: ECC63908_RS10230

6. betaine-aldehyde dehydrogenase, EC 1.2.1.8
   betaine aldehyde + H2O + NADP+ => glycine betaine + 2 H+ + NADPH  (cytosol)
   Genes: ECC63908_RS10230

7. homoserine dehydrogenase (NADH), EC 1.1.1.3
   L-homoserine + NAD+ <=> L-Aspartate 4-semialdehyde + H+ + NADH  (cytosol)
   Genes: 1126911.3.221_1.peg or 1126911.3.2800_1.peg

8. homoserine dehydrogenase (NADPH), EC 1.1.1.3
   L-homoserine + NADP+ <=> L-Aspartate 4-semialdehyde + H+ + NADPH  (cytosol)
   Genes: 1126911.3.221.peg or 1126911.3.2800.peg

9. homoserine kinase, EC 2.7.1.39
   ATP + L-homoserine => ADP + H+ + O-phosphonato-L-homoserine(2-)  (cytosol)
   Genes: 1126911.3.222_6.peg

10. Threonine Synthase, EC 4.2.3.1
   H2O + O-phosphonato-L-homoserine(2-) => phosphate + L-threonine  (cytosol)
   Genes: 1126911.3.223.peg

11. Threonine aldolase
   L-threonine => Acetaldehyde + Glycine  (cytosol)
   Genes: 1126911.3.4504.peg

12. glycine-cleavage complex, EC 1.4.4.2
   Glycine + H+ + Lipoylprotein => S-Aminomethyldihydrolipoylprotein + CO2  (cytosol)
   Genes: ECC63908_RS11170

13. glycine cleavage complex, EC 2.1.2.10
   S-Aminomethyldihydrolipoylprotein + 5,6,7,8-Tetrahydrofolate => Dihydrolipolprotein + 5,10-Methylenetetrahydrofolate + Ammonium  (cytosol)
   Genes: (ECC63908_RS11160 and ECC63908_RS11165) or (WP_001028626.1 or ECC63908_RS20705)

14. glycine-cleavage complex, EC 1.8.1.4
   Dihydrolipolprotein + NAD+ => H+ + Lipoylprotein + NADH  (cytosol)
   Genes: ECC63908_RS01690 or (ECC63908_RS11170 and ECC63908_RS11165) or unknown genes and ECC63908_RS11165)

15. Glycine Hydroxymethyltransferase, Reversible, EC 2.1.2.1
   L-serine + 5,6,7,8-Tetrahydrofolate <=> Glycine + H2O + 5,10-Methylenetetrahydrofolate  (cytosol)
   Genes: 1126911.3.142.peg

16. glycine C-acetyltransferase, EC 2.3.1.29
   Acetyl-CoA + Glycine <=> L-2-amino-3-oxobutanoic acid + CoA  (cytosol)
   Genes: 1126911.3.3831_5.peg or 1126911.3.750_4.peg

17. L-threonine dehydrogenase, EC 1.1.1.103
   NAD+ + L-threonine => L-2-amino-3-oxobutanoic acid + H+ + NADH  (cytosol)
   Genes: 1126911.3.751.peg

18. L-Threonine Deaminase, EC 4.3.1.19
   L-threonine => 2-Oxobutanoate + Ammonium  (cytosol)
   Genes: 1126911.3.1199_3.peg or 1126911.3.4536_2.peg

19. O-carbamoyl-L-serine ammonia-lyase (decarboxylating; pyruvate-forming)
   H2O + H+ + O-Carbamoyl-L-serine <=> CO2 + 2 Ammonium + Pyruvate  (cytosol)
   Genes: WP_000626404.1

20. 3-Phospho-D-glycerateNAD+ 2-oxidoreductase, EC 1.1.1.95
   3-Phospho-D-glycerate + NAD+ <=> 3-phosphonatooxypyruvate(3-) + H+ + NADH  (cytosol)
   Genes: 1126911.3.2212.peg

21. Phosphoserine Transaminase, EC 2.6.1.52
   3-phosphonatooxypyruvate(3-) + L-glutamate => 2-Oxoglutarate + O-Phospho-L-serine  (cytosol)
   Genes: 1126911.3.485_2.peg

22. Phosphoserine Phosphatase (L-Serine), EC 3.1.3.3
   H2O + O-Phospho-L-serine => phosphate + L-serine  (cytosol)
   Genes: 1126911.3.203_4.peg

23. d_Serine deaminase, EC 4.3.1.18
   D-serine => Ammonium + Pyruvate  (cytosol)
   Genes: ECC63908_RS06895 or WP_000426397.1

Subsystem: Glycine, serine, alanine, and threonine metabolism